MQL6-NADH-OXIDO in an organism or community that the file does not name
Subsystem of L_lactis_310 (DriesClose/Validation-PaRMMoSaHN), a genome-scale metabolic model of an organism or community that the file does not name. It holds 9 reactions and 2 genes.

reaction | equation | compartment | EC | gene rule | PMID
quinone reductase | H+ + NADH + Menaquinone 7 -> NAD + mql7 | cytosol | 7.1.1.2, 1.6.5.3 | MAHDIM_00650 or MAHDIM_02340 | -
NADH:quinone oxidoreductase | H+ + NADH + Chinone -> NAD + Quinol | cytosol | 1.6.5.2 | MAHDIM_00650 | -
quinone reductase | H+ + NADH + 2-Demethylmenaquinone 8 -> NAD + 2-Demethylmenaquinol 8 | cytosol | 7.1.1.2, 1.6.5.3 | MAHDIM_00650 or MAHDIM_02340 | -
quinone reductase | H+ + NADPH + Ubiquinone-8 -> NADP + Ubiquinol-8 | cytosol | 1.6.5.2 | MAHDIM_00650 | -
quinone reductase | H+ + NADPH + 2-Demethylmenaquinone 8 -> NADP + 2-Demethylmenaquinol 8 | cytosol | 1.6.5.2 | MAHDIM_00650 | -
quinone reductase | H+ + NADPH + Menaquinone6 -> NADP + Menaquinol6 | cytosol | 1.6.5.2 | MAHDIM_00650 | -
quinone reductase | H+ + NADPH + 2-demethylmenaquinone-6 -> NADP + 2-[(2E,6E,10E,14E,18E)-3,7,11,15,19,23-hexamethyltetracosa-2,6,10,14,18,22-hexaen-1-yl]naphthalene-1,4-diol | cytosol | 1.6.5.2 | MAHDIM_00650 | -
quinone reductase | H+ + NADH + 2-demethylmenaquinone-6 -> NAD + 2-[(2E,6E,10E,14E,18E)-3,7,11,15,19,23-hexamethyltetracosa-2,6,10,14,18,22-hexaen-1-yl]naphthalene-1,4-diol | cytosol | 1.6.5.2 | MAHDIM_00650 | -
quinone reductase | H+ + NADH + Menaquinone6 -> NAD + Menaquinol6 | cytosol | 1.6.5.2 | MAHDIM_00650 | -